Glycine, serine and threonine metabolism in Staphylococcus pettenkoferi
Subsystem of 170573.5 (emmamglass/ProbioticsAndWomensHealth), a genome-scale metabolic model of Staphylococcus pettenkoferi. It holds 22 reactions and 32 genes.
The model file names no subsystems; reactions are grouped by the subsystem or pathway that their identifiers have in BiGG, VMH, KEGG or MetaCyc, so a group may be only a fragment of its pathway.
Identifiers like spet:CEP67_00810 are KEGG genes, often of other species, which seem to stand in for this genome's matching genes.

1. L-Serine Ammonia-Lyase, EC 4.2.1.13, 4.3.1.17, 4.3.1.19
   L-Serine -> NH3 + Pyruvate  (cytosol)
   Genes: spet:CEP67_00810 or spet:CEP67_10825 or spet:CEP67_08385 or spet:CEP67_00815 or spet:CEP67_10830 or spet:CEP67_04295

2. Aspartate Kinase, EC 2.7.2.4
   ATP + L-Aspartate <-> 4-Phospho-L-aspartate + ADP  (cytosol)
   Genes: ssp:SSP1357 or spet:CEP67_01275 or snl:BJD96_07325

3. Aspartate-Semialdehyde Dehydrogenase, EC 1.2.1.11
   NADPH + H+ + 4-Phospho-L-aspartate <-> L-Aspartate4-semialdehyde + NADP + Phosphate  (cytosol)
   Genes: spet:CEP67_01560 or kci:CKCE_0405

4. Homoserine Dehydrogenase, EC 1.1.1.3
   NAD + L-Homoserine <-> NADH + H+ + L-Aspartate4-semialdehyde  (cytosol)
   Genes: spet:CEP67_01280

5. Homoserine Dehydrogenase, EC 1.1.1.3
   NADP + L-Homoserine <-> NADPH + H+ + L-Aspartate4-semialdehyde  (cytosol)
   Genes: spet:CEP67_01280

6. 5,10-Methylenetetrahydrofolate:glycine hydroxymethyltransferase, EC 2.1.2.1
   L-Serine + Tetrahydrofolate <-> H2O + Glycine + 5-10-Methylenetetrahydrofolate  (cytosol)
   Genes: spet:CEP67_04590

7. Glycine-Cleavage Complex (Lipoylprotein), Mitochondrial, EC 1.4.4.2
   Lipoylprotein + Glycine + H+ <-> S-Aminomethyldihydrolipoylprotein + CO2  (cytosol)
   Genes: spet:CEP67_02155 or spet:CEP67_02150

8. S-Aminomethyldihydrolipoylprotein:(6S)-Tetrahydrofolate Aminomethyltransferase (Ammonia-Forming), EC 2.1.2.10
   Tetrahydrofolate + S-Aminomethyldihydrolipoylprotein <-> NH3 + 5-10-Methylenetetrahydrofolate + Dihydrolipolprotein  (cytosol)
   Genes: spet:CEP67_02160

9. dihydrolipoylprotein:NAD+ oxidoreductase, EC 1.8.1.4
   Dihydrolipolprotein + NAD <-> NADH + H+ + Lipoylprotein  (cytosol)
   Genes: spet:CEP67_00315 or spet:CEP67_02075

10. Acetyl-Coa:Glycine C-Acetyltransferase, EC 2.3.1.29
   Acetyl-CoA + Glycine <-> CoA + L-2-Amino-acetoacetate  (cytosol)
   Genes: spet:CEP67_09610

11. L-Threonine:NAD+ oxidoreductase, EC 1.1.1.103
   L-Threonine + NAD <-> L-2-Amino-acetoacetate + NADH + H+  (cytosol)
   Genes: spib:G8759_17270

12. D-Glycerate Dehydrogenase, EC 1.1.1.26, 1.1.1.29, 1.1.1.81
   Glycerate + NAD <-> Hydroxypyruvate + NADH + H+  (cytosol)
   Genes: spet:CEP67_05415 or bpf:BpOF4_16080 or spet:CEP67_11520

13. D-Glycerate Dehydrogenase, EC 1.1.1.79, 1.1.1.81
   NADP + Glycerate <-> NADPH + H+ + Hydroxypyruvate  (cytosol)
   Genes: bpf:BpOF4_16080

14. Betaine-Aldehyde Dehydrogenase, EC 1.2.1.8
   Betaine aldehyde + H2O + NAD <-> BET + NADH + 2 H+  (cytosol)
   Genes: spet:CEP67_07125

15. P-Cumic Alcohol:Nadp+ Oxidoreductase, EC 1.2.1.8
   H2O + NADP + Betaine aldehyde <-> NADPH + 2 H+ + BET  (cytosol)
   Genes: spet:CEP67_07125

16. Creatine amidinohydrolase, EC 3.5.3.3
   Creatine + H2O -> Urea + Sarcosine  (cytosol)
   Genes: bly:A2T55_01300 or mamo:A6B35_32655

17. R09800, EC 3.5.4.44
   Ectoine + H2O <-> (2S)-2-acetamido-4-aminobutanoate  (cytosol)
   Genes: bco:Bcell_3360

18. Tryptophan Synthase, EC 4.2.1.20
   L-Serine + Indoleglycerol phosphate <-> H2O + L-Tryptophan + Glyceraldehyde3-phosphate  (cytosol)
   Genes: spet:CEP67_01490 or spet:CEP67_01485

19. ATP:L-homoserine O-phosphotransferase, EC 2.7.1.39
   ATP + L-Homoserine -> O-Phospho-L-homoserine + ADP + H+  (cytosol)
   Genes: spet:CEP67_01290

20. O-Phospho-L-homoserine phospho-lyase (adding water), EC 4.2.3.1, 4.2.99.2
   H2O + O-Phospho-L-homoserine -> Phosphate + L-Threonine  (cytosol)
   Genes: spet:CEP67_01285

21. L-serine dehydratase, EC 4.3.1.19
   L-Threonine -> NH3 + 2-Oxobutyrate  (cytosol)
   Genes: spet:CEP67_08385 or spet:CEP67_04295

22. D-Serine Ammonia-Lyase, EC 4.3.1.18
   D-Serine -> NH3 + Pyruvate  (cytosol)
   Genes: spet:CEP67_06285